Pathway: Sulfur relay system - Streptomyces sp. Go40/10
KEGG pathway stgo04122
Organism: Streptomyces sp. Go40/10 (Prokaryotes > Bacteria > Actinomycetota > Streptomyces)
Derived from the reference map by orthology, which does not show that the pathway is active here.
Only part of this genome's gene assignments is listed here.
Class: Genetic Information Processing > Folding, sorting and degradation

Ubiquitin and ubiquitin-like proteins (Ubls) are signalling messengers that control many cellular functions, such as cell proliferation, apoptosis, and DNA repair. It is suggested that Ub-protein modification evolved from prokaryotic sulfurtransfer systems. Molybdenum cofactor (Moco) and thiamin are sulfur-containing cofactors whose biosynthesis includes a key sulfur transfer step that uses unique sulfur carrier proteins, MoaD and ThiS. Ubiquitin, MoaD, and ThiS are all structurally related proteins whose C-termini are activated through adenylation by homologous E1-like enzymes. s2T biosynthesis may share similar chemistry with Moco and thiamin synthesis. In Saccharomyces cerevisiae, Urm1 and Uba4 function as part of a ubl protein conjugation system, though they have sequence homology to bacterial sulfur-transfer enzymes and the ability to function in sulfur transfer.

Interactions and regulation (reference wiring, genes placed by orthology)
Key: -> activation, -| inhibition, => induced expression, =| repressed expression, --- binding, -+- dissociation, ..> indirect effect, -/- lost interaction, ... state change.
KBP30_13520 [iscS]/KBP30_28940 [iscS] -> moeZ

Genes
mnmA (KBP30_13510): tRNA-uridine 2-sulfurtransferase [K00566; EC 2.8.1.13]
thiS (KBP30_29170): sulfur carrier protein [K03154]
moaC (KBP30_23695): cyclic pyranopterin monophosphate synthase [K03637; EC 4.6.1.17]
moaA (KBP30_30985): GTP 3',8-cyclase [K03639; EC 4.1.99.22]
KBP30_13520: cysteine desulfurase [K04487; EC 2.8.1.7]
KBP30_28940: cysteine desulfurase [K04487; EC 2.8.1.7]
moeZ (KBP30_15335): sulfur-carrier protein adenylyltransferase/sulfurtransferase [K21147; EC 2.7.7.80, 2.7.7.-, 2.8.1.11, 2.8.1.-]
